One subsystem of pcSecPichia_NG (edkerk/pcSecYeastSpecies), a genome-scale metabolic model of Komagataella phaffii GS115: 6184 reactions and 186 genes (part 7 of 29).
The model file names no subsystems; reactions are grouped by the subsystem or pathway that their identifiers have in BiGG, VMH, KEGG or MetaCyc, so a group may be only a fragment of its pathway.

1526. ACtr_no_1_fwd_complex_formation
   PAS_chr1-1_0418_folding [cell envelope] => ACtr_no_1_fwd_complex [cytoplasm]

1527. ACtr_no_1_rvs_complex_formation
   PAS_chr1-1_0418_folding [cell envelope] => ACtr_no_1_rvs_complex [cytoplasm]

1528. PAS_chr1-1_0420_Post_translation_PSTA_sec_BIP_NEFS_complex
   7 H2O [cytoplasm] + 7 ATP [cytoplasm] + PAS_chr1-1_0420_translocate_3 [cytoplasm] => 7 H+ [cytoplasm] + 7 Phosphate [cytoplasm] + 7 ADP [cytoplasm] + PAS_chr1-1_0420 [endoplasmic reticulum]

1529. PAS_chr1-1_0420_Signal peptidase
   H2O [cytoplasm] + PAS_chr1-1_0420_translocate_3 [cytoplasm] => PAS_chr1-1_0420 [endoplasmic reticulum] + PAS_chr1-1_0420_sp [endoplasmic reticulum]

1530. PAS_chr1-1_0420_export sp to cytosol
   PAS_chr1-1_0420_sp [endoplasmic reticulum] => PAS_chr1-1_0420_sp [cytoplasm]

1531. PAS chr1-1 0420 M9 ERADM sec Sbh1p Sss1p Ssh1p Cdc48p Ubx2p Ufd1p Npl4p complex
   8 Ubiquitin_for_Transfer [cytoplasm] + PAS_chr1-1_0420_M9_misf_G5 [endoplasmic reticulum] => 8 Ubiquitin [cytoplasm] + PAS_chr1-1_0420_M9_misf_G6 [cytoplasm]

1532. PAS chr1-1 0420 M9 ERAD sec Dsk2p Rad23p Png1p Uba1p complex
   PAS_chr1-1_0420_M9_misf_G6 [cytoplasm] => 2 N-Acetyl-D-glucosamine 1-phosphate [cytoplasm] + 7 D-Mannose [endoplasmic reticulum] + PAS_chr1-1_0420_misfolding [cytoplasm]

1533. PAS_chr1-1_0420_M8_COPII_common_ERGLA_Sec12p_Sar1p_Sec23p_Sec24p_Erv29p COPII formation
   PAS_chr1-1_0420_M8_COP_coated [endoplasmic reticulum] => PAS_chr1-1_0420_M8_COP_coated [cytoplasm]

1534. PAS_chr1-1_0420_M8_COPII_common_ERGLA_Ypt1p_Uso1p_bug1p_Bet3p_Bet5p_Trs20p_Trs23p_Trs31p_Trs33p COPII fusion
   H2O [cytoplasm] + GTP [cytoplasm] + PAS_chr1-1_0420_M8_COP_coated [cytoplasm] => H+ [cytoplasm] + Phosphate [cytoplasm] + GDP [cytoplasm] + PAS_chr1-1_0420_M8 [Golgi]

1535. PAS chr1-1 0420 M8 GNG M3GNA4G2S2 mature GLER COPI formation Arf1p Gea2p Rer1p Erd2p Cop1p Sec26p Sec27p Sec21p Ret2p Sec28p Ret3p
   2 H2O [cytoplasm] + 2 GTP [cytoplasm] + PAS_chr1-1_0420_M8_GNG_M3GNA4G2S2_mature [Golgi] => 2 H+ [cytoplasm] + 2 Phosphate [cytoplasm] + 2 GDP [cytoplasm] + PAS_chr1-1_0420_M8_GNG_M3GNA4G2S2_mature_COPI_G1 [cytoplasm]

1536. PAS chr1-1 0420 M8 GNG M3GNA4G2S2 mature GLER COPI uncoating and fission Rer1p Ret2p Cop1p Sec27p Sec21p Bet1p
   PAS_chr1-1_0420_M8_GNG_M3GNA4G2S2_mature_COPI_G1 [cytoplasm] => PAS_chr1-1_0420_mature [endoplasmic reticulum]

1537. PAS_chr1-1_0420_M8_GNG_M3GNA4G2S2_mature_GLER3_final demand
   PAS_chr1-1_0420_mature [endoplasmic reticulum] => PAS_chr1-1_0420_folding [endoplasmic reticulum membrane]

1538. PSERSm_PP_no_1_fwd_complex_formation
   PAS_chr1-1_0420_folding [endoplasmic reticulum membrane] => PSERSm_PP_no_1_fwd_complex [cytoplasm]

1539. PSERS_PP_no_1_fwd_complex_formation
   PAS_chr1-1_0420_folding [endoplasmic reticulum membrane] => PSERS_PP_no_1_fwd_complex [cytoplasm]

1540. PAS_chr1-1_0428_Post_translation_PSTA_sec_BIP_NEFS_complex
   27 H2O [cytoplasm] + 27 ATP [cytoplasm] + PAS_chr1-1_0428_translocate_3 [cytoplasm] => 27 H+ [cytoplasm] + 27 Phosphate [cytoplasm] + 27 ADP [cytoplasm] + PAS_chr1-1_0428 [endoplasmic reticulum]

1541. PAS_chr1-1_0428_Signal peptidase
   H2O [cytoplasm] + PAS_chr1-1_0428_translocate_3 [cytoplasm] => PAS_chr1-1_0428 [endoplasmic reticulum] + PAS_chr1-1_0428_sp [endoplasmic reticulum]

1542. PAS_chr1-1_0428_export sp to cytosol
   PAS_chr1-1_0428_sp [endoplasmic reticulum] => PAS_chr1-1_0428_sp [cytoplasm]

1543. PAS_chr1-1_0428_M9_Survaliancecplx formation of misfoled protein_Yos9p_Hrd1p_Hrd3p
   8 Ubiquitin_for_Transfer [cytoplasm] + PAS_chr1-1_0428_M9_misf_G5 [endoplasmic reticulum] => 8 Ubiquitin [cytoplasm] + PAS_chr1-1_0428_M9_misf_G6 [cytoplasm]

1544. PAS chr1-1 0428 M9 ERAD sec Dsk2p Rad23p Png1p Uba1p complex
   PAS_chr1-1_0428_M9_misf_G6 [cytoplasm] => 4 N-Acetyl-D-glucosamine 1-phosphate [cytoplasm] + 14 D-Mannose [endoplasmic reticulum] + PAS_chr1-1_0428_misfolding [cytoplasm]

1545. PAS_chr1-1_0428_M8_COPII_common_ERGLA_Sec12p_Sar1p_Sec23p_Sec24p_Erv29p COPII formation
   PAS_chr1-1_0428_M8_COP_coated [endoplasmic reticulum] => PAS_chr1-1_0428_M8_COP_coated [cytoplasm]

1546. PAS_chr1-1_0428_M8_COPII_common_ERGLA_Ypt1p_Uso1p_bug1p_Bet3p_Bet5p_Trs20p_Trs23p_Trs31p_Trs33p COPII fusion
   H2O [cytoplasm] + GTP [cytoplasm] + PAS_chr1-1_0428_M8_COP_coated [cytoplasm] => H+ [cytoplasm] + Phosphate [cytoplasm] + GDP [cytoplasm] + PAS_chr1-1_0428_M8 [Golgi]

1547. PAS chr1-1 0428 M8 GNG M3GNA4G2S2 mature LDSV Arf1p Sec3p Sec5p Sec6p Sec8p Sec10p Sec15p Exo70p Exo84p Sec4p Chc1p Clc1p
   H2O [cytoplasm] + GTP [cytoplasm] + PAS_chr1-1_0428_M8_GNG_M3GNA4G2S2_mature [Golgi] => H+ [cytoplasm] + Phosphate [cytoplasm] + GDP [cytoplasm] + PAS_chr1-1_0428_folding [cell envelope]

1548. NTP1_no_9_fwd_complex_formation
   PAS_chr1-1_0428_folding [cell envelope] => NTP1_no_9_fwd_complex [cytoplasm]

1549. Importing PAS_chr1-1_0432 into m
   PAS_chr1-1_0432_peptide [cytoplasm] => PAS_chr1-1_0432_peptide [mitochondrion]

1550. export PAS_chr1-1_0432 subunit from m
   PAS_chr1-1_0432_subunit [mitochondrion] => PAS_chr1-1_0432_subunit [cytoplasm]

1551. export PAS_chr1-1_0432 subunit from m
   PAS_chr1-1_0432_subunit [mitochondrion] => PAS_chr1-1_0432_subunit [cytoplasm]

1552. PAS_chr1-1_0447_Post_translation_PSTA_sec_BIP_NEFS_complex
   9 H2O [cytoplasm] + 9 ATP [cytoplasm] + PAS_chr1-1_0447_translocate_3 [cytoplasm] => 9 H+ [cytoplasm] + 9 Phosphate [cytoplasm] + 9 ADP [cytoplasm] + PAS_chr1-1_0447 [endoplasmic reticulum]

1553. PAS_chr1-1_0447_Signal peptidase
   H2O [cytoplasm] + PAS_chr1-1_0447_translocate_3 [cytoplasm] => PAS_chr1-1_0447 [endoplasmic reticulum] + PAS_chr1-1_0447_sp [endoplasmic reticulum]

1554. PAS_chr1-1_0447_export sp to cytosol
   PAS_chr1-1_0447_sp [endoplasmic reticulum] => PAS_chr1-1_0447_sp [cytoplasm]

1555. PAS_chr1-1_0447_DSB_OG_M1_M9_Survaliancecplx formation of misfoled protein_Yos9p_Hrd1p_Hrd3p
   8 Ubiquitin_for_Transfer [cytoplasm] + PAS_chr1-1_0447_DSB_OG_M1_M9_misf_G5 [endoplasmic reticulum] => 8 Ubiquitin [cytoplasm] + PAS_chr1-1_0447_DSB_OG_M1_M9_misf_G6 [cytoplasm]

1556. PAS chr1-1 0447 DSB OG M1 M9 ERAD sec Dsk2p Rad23p Png1p Uba1p complex
   PAS_chr1-1_0447_DSB_OG_M1_M9_misf_G6 [cytoplasm] => 2 N-Acetyl-D-glucosamine 1-phosphate [cytoplasm] + 9 D-Mannose [endoplasmic reticulum] + PAS_chr1-1_0447_misfolding [cytoplasm]

1557. PAS_chr1-1_0447_DSB_OG_M1_M8_COPII_common_ERGLA_Sec12p_Sar1p_Sec23p_Sec24p_Erv29p COPII formation
   PAS_chr1-1_0447_DSB_OG_M1_M8_COP_coated [endoplasmic reticulum] => PAS_chr1-1_0447_DSB_OG_M1_M8_COP_coated [cytoplasm]

1558. PAS_chr1-1_0447_DSB_OG_M1_M8_COPII_common_ERGLA_Ypt1p_Uso1p_Bet3p_Bet5p_Trs20p_Trs23p_Trs31p_Trs33p COPII fusion
   H2O [cytoplasm] + GTP [cytoplasm] + PAS_chr1-1_0447_DSB_OG_M1_M8_COP_coated [cytoplasm] => H+ [cytoplasm] + Phosphate [cytoplasm] + GDP [cytoplasm] + PAS_chr1-1_0447_DSB_OG_M1_M8 [Golgi]

1559. PAS chr1-1 0447 DSB OG M1 M8 GNG M3GNA4G2S2 GOG G1 mature transportFromGolgiToOthercompartment
   PAS_chr1-1_0447_DSB_OG_M1_M8_GNG_M3GNA4G2S2_GOG_G1_mature [Golgi] => PAS_chr1-1_0447_folding [cytoplasm]

1560. PAS_chr1-1_0459_Post_translation_PSTA_sec_BIP_NEFS_complex
   7 H2O [cytoplasm] + 7 ATP [cytoplasm] + PAS_chr1-1_0459_translocate_3 [cytoplasm] => 7 H+ [cytoplasm] + 7 Phosphate [cytoplasm] + 7 ADP [cytoplasm] + PAS_chr1-1_0459 [endoplasmic reticulum]

1561. PAS_chr1-1_0459_Signal peptidase
   H2O [cytoplasm] + PAS_chr1-1_0459_translocate_3 [cytoplasm] => PAS_chr1-1_0459 [endoplasmic reticulum] + PAS_chr1-1_0459_sp [endoplasmic reticulum]

1562. PAS_chr1-1_0459_export sp to cytosol
   PAS_chr1-1_0459_sp [endoplasmic reticulum] => PAS_chr1-1_0459_sp [cytoplasm]

1563. PAS chr1-1 0459 GPI G6 ERADM sec Sbh1p Sss1p Ssh1p Cdc48p Ubx2p Ufd1p Npl4p complex
   8 Ubiquitin_for_Transfer [cytoplasm] + PAS_chr1-1_0459_GPI_G6_misf_G5 [endoplasmic reticulum] => 8 Ubiquitin [cytoplasm] + PAS_chr1-1_0459_GPI_G6_misf_G6 [cytoplasm]

1564. PAS_chr1-1_0459_GPI_G6_COPII_GPI_ERGLB_Sec13p_Sec31p_Sec16p_Sed4p_Sec5p_Sec17p COPII formation
   PAS_chr1-1_0459_GPI_G6_GPI_G1_COP [endoplasmic reticulum] => PAS_chr1-1_0459_GPI_G6_GPI_G2_COP [cytoplasm]

1565. PAS_chr1-1_0459_GPI_G6_COPII_GPI_ERGLB_Ypt1p_Uso1p_Bet3p_Bet5p_Trs20p_Trs23p_Trs31p_Trs33p_complex COPII fusion
   H2O [cytoplasm] + GTP [cytoplasm] + PAS_chr1-1_0459_GPI_G6_GPI_G2_COP [cytoplasm] => H+ [cytoplasm] + Phosphate [cytoplasm] + GDP [cytoplasm] + PAS_chr1-1_0459_GPI_G6 [Golgi]

1566. PAS chr1-1 0459 GPI G6 mature GLER COPI formation Arf1p Gea2p Rer1p Erd2p Cop1p Sec26p Sec27p Sec21p Ret2p Sec28p Ret3p
   2 H2O [cytoplasm] + 2 GTP [cytoplasm] + PAS_chr1-1_0459_GPI_G6_mature [Golgi] => 2 H+ [cytoplasm] + 2 Phosphate [cytoplasm] + 2 GDP [cytoplasm] + PAS_chr1-1_0459_GPI_G6_mature_COPI_G1 [cytoplasm]

1567. PAS chr1-1 0459 GPI G6 mature GLER COPI uncoating and fission Rer1p Ret2p Cop1p Sec27p Sec21p Bet1p
   PAS_chr1-1_0459_GPI_G6_mature_COPI_G1 [cytoplasm] => PAS_chr1-1_0459_mature [endoplasmic reticulum]

1568. Importing PAS_chr1-1_0475 into m
   PAS_chr1-1_0475_peptide [cytoplasm] => PAS_chr1-1_0475_peptide [mitochondrion]

1569. export PAS_chr1-1_0475 subunit from m
   PAS_chr1-1_0475_subunit [mitochondrion] => PAS_chr1-1_0475_subunit [cytoplasm]

1570. export PAS_chr1-1_0475 subunit from m
   PAS_chr1-1_0475_subunit [mitochondrion] => PAS_chr1-1_0475_subunit [cytoplasm]

1571. Importing PAS_chr1-1_0484 into m
   PAS_chr1-1_0484_peptide [cytoplasm] => PAS_chr1-1_0484_peptide [mitochondrion]

1572. export PAS_chr1-1_0484 subunit from m
   PAS_chr1-1_0484_subunit [mitochondrion] => PAS_chr1-1_0484_subunit [cytoplasm]

1573. export PAS_chr1-1_0484 subunit from m
   PAS_chr1-1_0484_subunit [mitochondrion] => PAS_chr1-1_0484_subunit [cytoplasm]

1574. PAS_chr1-1_0498_Post_translation_PSTA_sec_BIP_NEFS_complex
   7 H2O [cytoplasm] + 7 ATP [cytoplasm] + PAS_chr1-1_0498_translocate_3 [cytoplasm] => 7 H+ [cytoplasm] + 7 Phosphate [cytoplasm] + 7 ADP [cytoplasm] + PAS_chr1-1_0498 [endoplasmic reticulum]

1575. PAS_chr1-1_0498_Signal peptidase
   H2O [cytoplasm] + PAS_chr1-1_0498_translocate_3 [cytoplasm] => PAS_chr1-1_0498 [endoplasmic reticulum] + PAS_chr1-1_0498_sp [endoplasmic reticulum]

1576. PAS_chr1-1_0498_export sp to cytosol
   PAS_chr1-1_0498_sp [endoplasmic reticulum] => PAS_chr1-1_0498_sp [cytoplasm]

1577. PAS chr1-1 0498 OG M1 ERADM sec Sbh1p Sss1p Ssh1p Cdc48p Ubx2p Ufd1p Npl4p complex
   8 Ubiquitin_for_Transfer [cytoplasm] + PAS_chr1-1_0498_OG_M1_misf_G5 [endoplasmic reticulum] => 8 Ubiquitin [cytoplasm] + PAS_chr1-1_0498_OG_M1_misf_G6 [cytoplasm]

1578. PAS chr1-1 0498 OG M1 ERAD sec Dsk2p Rad23p Png1p Uba1p complex
   PAS_chr1-1_0498_OG_M1_misf_G6 [cytoplasm] => D-Mannose [endoplasmic reticulum] + PAS_chr1-1_0498_misfolding [cytoplasm]

1579. PAS_chr1-1_0498_OG_M1_COPII_common_ERGLA_Sec12p_Sar1p_Sec23p_Sec24p_Erv29p COPII formation
   PAS_chr1-1_0498_OG_M1_COP_coated [endoplasmic reticulum] => PAS_chr1-1_0498_OG_M1_COP_coated [cytoplasm]

1580. PAS_chr1-1_0498_OG_M1_COPII_common_ERGLA_Ypt1p_Uso1p_bug1p_Bet3p_Bet5p_Trs20p_Trs23p_Trs31p_Trs33p COPII fusion
   H2O [cytoplasm] + GTP [cytoplasm] + PAS_chr1-1_0498_OG_M1_COP_coated [cytoplasm] => H+ [cytoplasm] + Phosphate [cytoplasm] + GDP [cytoplasm] + PAS_chr1-1_0498_OG_M1 [Golgi]

1581. PAS chr1-1 0498 OG M1 GOG G1 mature GLER COPI formation Arf1p Gea2p Rer1p Erd2p Cop1p Sec26p Sec27p Sec21p Ret2p Sec28p Ret3p
   2 H2O [cytoplasm] + 2 GTP [cytoplasm] + PAS_chr1-1_0498_OG_M1_GOG_G1_mature [Golgi] => 2 H+ [cytoplasm] + 2 Phosphate [cytoplasm] + 2 GDP [cytoplasm] + PAS_chr1-1_0498_OG_M1_GOG_G1_mature_COPI_G1 [cytoplasm]

1582. PAS chr1-1 0498 OG M1 GOG G1 mature GLER COPI uncoating and fission Rer1p Ret2p Cop1p Sec27p Sec21p Bet1p
   PAS_chr1-1_0498_OG_M1_GOG_G1_mature_COPI_G1 [cytoplasm] => PAS_chr1-1_0498_mature [endoplasmic reticulum]

1583. PAS_chr1-1_0498_OG_M1_GOG_G1_mature_GLER3_final demand
   PAS_chr1-1_0498_mature [endoplasmic reticulum] => PAS_chr1-1_0498_folding [endoplasmic reticulum membrane]

1584. DEDOLPP_no_2_fwd_complex_formation
   PAS_chr1-1_0498_folding [endoplasmic reticulum membrane] => DEDOLPP_no_2_fwd_complex [cytoplasm]

1585. LPP_PP_no_1_fwd_complex_formation
   PAS_chr1-1_0498_folding [endoplasmic reticulum membrane] => LPP_PP_no_1_fwd_complex [cytoplasm]

1586. DAGPYP_PP_no_1_fwd_complex_formation
   PAS_chr1-1_0498_folding [endoplasmic reticulum membrane] => DAGPYP_PP_no_1_fwd_complex [cytoplasm]

1587. Importing PAS_chr1-3_0024 into m
   PAS_chr1-3_0024_peptide [cytoplasm] => PAS_chr1-3_0024_peptide [mitochondrion]

1588. export PAS_chr1-3_0024 subunit from m
   PAS_chr1-3_0024_subunit [mitochondrion] => PAS_chr1-3_0024_subunit [cytoplasm]

1589. export PAS_chr1-3_0024 subunit from m
   PAS_chr1-3_0024_subunit [mitochondrion] => PAS_chr1-3_0024_subunit [cytoplasm]

1590. Importing PAS_chr1-3_0052 into m
   PAS_chr1-3_0052_peptide [cytoplasm] => PAS_chr1-3_0052_peptide [mitochondrion]

1591. export PAS_chr1-3_0052 subunit from m
   PAS_chr1-3_0052_subunit [mitochondrion] => PAS_chr1-3_0052_subunit [cytoplasm]

1592. export PAS_chr1-3_0052 subunit from m
   PAS_chr1-3_0052_subunit [mitochondrion] => PAS_chr1-3_0052_subunit [cytoplasm]

1593. PAS_chr1-3_0066_Post_translation_PSTA_sec_BIP_NEFS_complex
   21 H2O [cytoplasm] + 21 ATP [cytoplasm] + PAS_chr1-3_0066_translocate_3 [cytoplasm] => 21 H+ [cytoplasm] + 21 Phosphate [cytoplasm] + 21 ADP [cytoplasm] + PAS_chr1-3_0066 [endoplasmic reticulum]

1594. PAS_chr1-3_0066_Signal peptidase
   H2O [cytoplasm] + PAS_chr1-3_0066_translocate_3 [cytoplasm] => PAS_chr1-3_0066 [endoplasmic reticulum] + PAS_chr1-3_0066_sp [endoplasmic reticulum]

1595. PAS_chr1-3_0066_export sp to cytosol
   PAS_chr1-3_0066_sp [endoplasmic reticulum] => PAS_chr1-3_0066_sp [cytoplasm]

1596. PAS chr1-3 0066 M9 ERADM sec Sbh1p Sss1p Ssh1p Cdc48p Ubx2p Ufd1p Npl4p complex
   8 Ubiquitin_for_Transfer [cytoplasm] + PAS_chr1-3_0066_M9_misf_G5 [endoplasmic reticulum] => 8 Ubiquitin [cytoplasm] + PAS_chr1-3_0066_M9_misf_G6 [cytoplasm]

1597. PAS chr1-3 0066 M9 ERAD sec Dsk2p Rad23p Png1p Uba1p complex
   PAS_chr1-3_0066_M9_misf_G6 [cytoplasm] => 4 N-Acetyl-D-glucosamine 1-phosphate [cytoplasm] + 14 D-Mannose [endoplasmic reticulum] + PAS_chr1-3_0066_misfolding [cytoplasm]

1598. PAS_chr1-3_0066_M8_COPII_common_ERGLA_Sec12p_Sar1p_Sec23p_Sec24p_Erv29p COPII formation
   PAS_chr1-3_0066_M8_COP_coated [endoplasmic reticulum] => PAS_chr1-3_0066_M8_COP_coated [cytoplasm]

1599. PAS_chr1-3_0066_M8_COPII_common_ERGLA_Ypt1p_Uso1p_bug1p_Bet3p_Bet5p_Trs20p_Trs23p_Trs31p_Trs33p COPII fusion
   H2O [cytoplasm] + GTP [cytoplasm] + PAS_chr1-3_0066_M8_COP_coated [cytoplasm] => H+ [cytoplasm] + Phosphate [cytoplasm] + GDP [cytoplasm] + PAS_chr1-3_0066_M8 [Golgi]

1600. PAS chr1-3 0066 M8 GNG M3GNA4G2S2 mature GLER COPI formation Arf1p Gea2p Rer1p Erd2p Cop1p Sec26p Sec27p Sec21p Ret2p Sec28p Ret3p
   2 H2O [cytoplasm] + 2 GTP [cytoplasm] + PAS_chr1-3_0066_M8_GNG_M3GNA4G2S2_mature [Golgi] => 2 H+ [cytoplasm] + 2 Phosphate [cytoplasm] + 2 GDP [cytoplasm] + PAS_chr1-3_0066_M8_GNG_M3GNA4G2S2_mature_COPI_G1 [cytoplasm]

1601. PAS chr1-3 0066 M8 GNG M3GNA4G2S2 mature GLER COPI uncoating and fission Rer1p Ret2p Cop1p Sec27p Sec21p Bet1p
   PAS_chr1-3_0066_M8_GNG_M3GNA4G2S2_mature_COPI_G1 [cytoplasm] => PAS_chr1-3_0066_mature [endoplasmic reticulum]

1602. PAS_chr1-3_0066_M8_GNG_M3GNA4G2S2_mature_GLER3_final demand
   PAS_chr1-3_0066_mature [endoplasmic reticulum] => PAS_chr1-3_0066_folding [endoplasmic reticulum membrane]

1603. Importing PAS_chr1-3_0070 into m
   PAS_chr1-3_0070_peptide [cytoplasm] => PAS_chr1-3_0070_peptide [mitochondrion]

1604. export PAS_chr1-3_0070 subunit from m
   PAS_chr1-3_0070_subunit [mitochondrion] => PAS_chr1-3_0070_subunit [cytoplasm]

1605. export PAS_chr1-3_0070 subunit from m
   PAS_chr1-3_0070_subunit [mitochondrion] => PAS_chr1-3_0070_subunit [cytoplasm]

1606. PAS_chr1-3_0081_Post_translation_PSTA_sec_BIP_NEFS_complex
   17 H2O [cytoplasm] + 17 ATP [cytoplasm] + PAS_chr1-3_0081_translocate_3 [cytoplasm] => 17 H+ [cytoplasm] + 17 Phosphate [cytoplasm] + 17 ADP [cytoplasm] + PAS_chr1-3_0081 [endoplasmic reticulum]

1607. PAS_chr1-3_0081_Signal peptidase
   H2O [cytoplasm] + PAS_chr1-3_0081_translocate_3 [cytoplasm] => PAS_chr1-3_0081 [endoplasmic reticulum] + PAS_chr1-3_0081_sp [endoplasmic reticulum]

1608. PAS_chr1-3_0081_export sp to cytosol
   PAS_chr1-3_0081_sp [endoplasmic reticulum] => PAS_chr1-3_0081_sp [cytoplasm]

1609. PAS_chr1-3_0081_ERADM_sec_Sbh1p_Sss1p_Ssh1p_Cdc48p_Ubx2p_Ufd1p_Npl4p_complex
   8 Ubiquitin_for_Transfer [cytoplasm] + PAS_chr1-3_0081_misf_G5 [endoplasmic reticulum] => 8 Ubiquitin [cytoplasm] + PAS_chr1-3_0081_misf_G6 [cytoplasm]

1610. PAS_chr1-3_0081_COPII_common_ERGLA_Sec12p_Sar1p_Sec23p_Sec24p_Erv29p COPII formation
   PAS_chr1-3_0081_COP_coated [endoplasmic reticulum] => PAS_chr1-3_0081_COP_coated [cytoplasm]

1611. PAS_chr1-3_0081_COPII_common_ERGLA_Ypt1p_Uso1p_bug1p_Bet3p_Bet5p_Trs20p_Trs23p_Trs31p_Trs33p COPII fusion
   H2O [cytoplasm] + GTP [cytoplasm] + PAS_chr1-3_0081_COP_coated [cytoplasm] => H+ [cytoplasm] + Phosphate [cytoplasm] + GDP [cytoplasm] + PAS_chr1-3_0081 [Golgi]

1612. PAS chr1-3 0081 mature GLER COPI formation Arf1p Gea2p Rer1p Erd2p Cop1p Sec26p Sec27p Sec21p Ret2p Sec28p Ret3p
   2 H2O [cytoplasm] + 2 GTP [cytoplasm] + PAS_chr1-3_0081_mature [Golgi] => 2 H+ [cytoplasm] + 2 Phosphate [cytoplasm] + 2 GDP [cytoplasm] + PAS_chr1-3_0081_mature_COPI_G1 [cytoplasm]

1613. PAS chr1-3 0081 mature GLER COPI uncoating and fission Rer1p Ret2p Cop1p Sec27p Sec21p Bet1p
   PAS_chr1-3_0081_mature_COPI_G1 [cytoplasm] => PAS_chr1-3_0081_mature [endoplasmic reticulum]

1614. PAS_chr1-3_0081_mature_GLER3_final demand
   PAS_chr1-3_0081_mature [endoplasmic reticulum] => PAS_chr1-3_0081_folding [endoplasmic reticulum membrane]

1615. GAT2_PP_no_1_fwd_complex_formation
   PAS_chr1-3_0081_folding [endoplasmic reticulum membrane] => GAT2_PP_no_1_fwd_complex [cytoplasm]

1616. GAT1_PP_no_1_fwd_complex_formation
   PAS_chr1-3_0081_folding [endoplasmic reticulum membrane] => GAT1_PP_no_1_fwd_complex [cytoplasm]

1617. Importing PAS_chr1-3_0083 into n
   PAS_chr1-3_0083_peptide [cytoplasm] => PAS_chr1-3_0083_peptide [nucleus]

1618. export PAS_chr1-3_0083 subunit from n
   PAS_chr1-3_0083_subunit [nucleus] => PAS_chr1-3_0083_subunit [cytoplasm]

1619. export PAS_chr1-3_0083 subunit from n
   PAS_chr1-3_0083_subunit [nucleus] => PAS_chr1-3_0083_subunit [cytoplasm]

1620. Importing PAS_chr1-3_0094 into m
   PAS_chr1-3_0094_peptide [cytoplasm] => PAS_chr1-3_0094_peptide [mitochondrion]

1621. export PAS_chr1-3_0094 subunit from m
   PAS_chr1-3_0094_subunit [mitochondrion] => PAS_chr1-3_0094_subunit [cytoplasm]

1622. export PAS_chr1-3_0094 subunit from m
   PAS_chr1-3_0094_subunit [mitochondrion] => PAS_chr1-3_0094_subunit [cytoplasm]

1623. Importing PAS_chr1-3_0104 into m
   PAS_chr1-3_0104_peptide [cytoplasm] => PAS_chr1-3_0104_peptide [mitochondrion]

1624. export PAS_chr1-3_0104 subunit from m
   PAS_chr1-3_0104_subunit [mitochondrion] => PAS_chr1-3_0104_subunit [cytoplasm]

1625. export PAS_chr1-3_0104 subunit from m
   PAS_chr1-3_0104_subunit [mitochondrion] => PAS_chr1-3_0104_subunit [cytoplasm]

1626. PAS_chr1-3_0117_Post_translation_PSTA_sec_BIP_NEFS_complex
   2 H2O [cytoplasm] + 2 ATP [cytoplasm] + PAS_chr1-3_0117_translocate_3 [cytoplasm] => 2 H+ [cytoplasm] + 2 Phosphate [cytoplasm] + 2 ADP [cytoplasm] + PAS_chr1-3_0117 [endoplasmic reticulum]

1627. PAS_chr1-3_0117_Signal peptidase
   H2O [cytoplasm] + PAS_chr1-3_0117_translocate_3 [cytoplasm] => PAS_chr1-3_0117 [endoplasmic reticulum] + PAS_chr1-3_0117_sp [endoplasmic reticulum]

1628. PAS_chr1-3_0117_export sp to cytosol
   PAS_chr1-3_0117_sp [endoplasmic reticulum] => PAS_chr1-3_0117_sp [cytoplasm]

1629. PAS_chr1-3_0117_Survaliancecplx formation of misfoled protein_Yos9p_Hrd1p_Hrd3p
   8 Ubiquitin_for_Transfer [cytoplasm] + PAS_chr1-3_0117_misf_G5 [endoplasmic reticulum] => 8 Ubiquitin [cytoplasm] + PAS_chr1-3_0117_misf_G6 [cytoplasm]

1630. PAS_chr1-3_0117_COPII_common_ERGLA_Sec12p_Sar1p_Sec23p_Sec24p_Erv29p COPII formation
   PAS_chr1-3_0117_COP_coated [endoplasmic reticulum] => PAS_chr1-3_0117_COP_coated [cytoplasm]

1631. PAS_chr1-3_0117_COPII_common_ERGLA_Ypt1p_Uso1p_bug1p_Bet3p_Bet5p_Trs20p_Trs23p_Trs31p_Trs33p COPII fusion
   H2O [cytoplasm] + GTP [cytoplasm] + PAS_chr1-3_0117_COP_coated [cytoplasm] => H+ [cytoplasm] + Phosphate [cytoplasm] + GDP [cytoplasm] + PAS_chr1-3_0117 [Golgi]

1632. PAS chr1-3 0117 mature transportFromGolgiToOthercompartment
   PAS_chr1-3_0117_mature [Golgi] => PAS_chr1-3_0117_folding [mitochondrion]

1633. PAS_chr1-3_0138_Post_translation_PSTA_sec_BIP_NEFS_complex
   10 H2O [cytoplasm] + 10 ATP [cytoplasm] + PAS_chr1-3_0138_translocate_3 [cytoplasm] => 10 H+ [cytoplasm] + 10 Phosphate [cytoplasm] + 10 ADP [cytoplasm] + PAS_chr1-3_0138 [endoplasmic reticulum]

1634. PAS_chr1-3_0138_Signal peptidase
   H2O [cytoplasm] + PAS_chr1-3_0138_translocate_3 [cytoplasm] => PAS_chr1-3_0138 [endoplasmic reticulum] + PAS_chr1-3_0138_sp [endoplasmic reticulum]

1635. PAS_chr1-3_0138_export sp to cytosol
   PAS_chr1-3_0138_sp [endoplasmic reticulum] => PAS_chr1-3_0138_sp [cytoplasm]

1636. PAS_chr1-3_0138_M9_Survaliancecplx formation of misfoled protein_Yos9p_Hrd1p_Hrd3p
   8 Ubiquitin_for_Transfer [cytoplasm] + PAS_chr1-3_0138_M9_misf_G5 [endoplasmic reticulum] => 8 Ubiquitin [cytoplasm] + PAS_chr1-3_0138_M9_misf_G6 [cytoplasm]

1637. PAS chr1-3 0138 M9 ERAD sec Dsk2p Rad23p Png1p Uba1p complex
   PAS_chr1-3_0138_M9_misf_G6 [cytoplasm] => 4 N-Acetyl-D-glucosamine 1-phosphate [cytoplasm] + 14 D-Mannose [endoplasmic reticulum] + PAS_chr1-3_0138_misfolding [cytoplasm]

1638. PAS_chr1-3_0138_M8_COPII_common_ERGLA_Sec12p_Sar1p_Sec23p_Sec24p_Erv29p COPII formation
   PAS_chr1-3_0138_M8_COP_coated [endoplasmic reticulum] => PAS_chr1-3_0138_M8_COP_coated [cytoplasm]

1639. PAS_chr1-3_0138_M8_COPII_common_ERGLA_Ypt1p_Uso1p_bug1p_Bet3p_Bet5p_Trs20p_Trs23p_Trs31p_Trs33p COPII fusion
   H2O [cytoplasm] + GTP [cytoplasm] + PAS_chr1-3_0138_M8_COP_coated [cytoplasm] => H+ [cytoplasm] + Phosphate [cytoplasm] + GDP [cytoplasm] + PAS_chr1-3_0138_M8 [Golgi]

1640. PAS chr1-3 0138 M8 GNG M3GNA4G2S2 mature transportFromGolgiToOthercompartment
   PAS_chr1-3_0138_M8_GNG_M3GNA4G2S2_mature [Golgi] => PAS_chr1-3_0138_folding [Golgi membrane]

1641. OPMT1_no_5_fwd_complex_formation
   PAS_chr1-3_0138_folding [Golgi membrane] => OPMT1_no_5_fwd_complex [cytoplasm]

1642. OPMT2_no_5_fwd_complex_formation
   PAS_chr1-3_0138_folding [Golgi membrane] => OPMT2_no_5_fwd_complex [cytoplasm]

1643. sec_KTR_complex_formation
   PAS_chr1-3_0138_folding [Golgi membrane] + PAS_chr3_0215_folding [Golgi membrane] + PAS_chr3_1162_folding [Golgi membrane] + PAS_chr2-2_0201_folding [Golgi membrane] + PAS_chr1-4_0050_folding [endoplasmic reticulum membrane] + PAS_chr2-2_0105_folding [Golgi] => sec_KTR_complex [Golgi membrane]

1644. PAS_chr1-3_0153_Post_translation_PSTA_sec_BIP_NEFS_complex
   13 H2O [cytoplasm] + 13 ATP [cytoplasm] + PAS_chr1-3_0153_translocate_3 [cytoplasm] => 13 H+ [cytoplasm] + 13 Phosphate [cytoplasm] + 13 ADP [cytoplasm] + PAS_chr1-3_0153 [endoplasmic reticulum]

1645. PAS_chr1-3_0153_Signal peptidase
   H2O [cytoplasm] + PAS_chr1-3_0153_translocate_3 [cytoplasm] => PAS_chr1-3_0153 [endoplasmic reticulum] + PAS_chr1-3_0153_sp [endoplasmic reticulum]

1646. PAS_chr1-3_0153_export sp to cytosol
   PAS_chr1-3_0153_sp [endoplasmic reticulum] => PAS_chr1-3_0153_sp [cytoplasm]

1647. PAS chr1-3 0153 M9 ERADM sec Sbh1p Sss1p Ssh1p Cdc48p Ubx2p Ufd1p Npl4p complex
   8 Ubiquitin_for_Transfer [cytoplasm] + PAS_chr1-3_0153_M9_misf_G5 [endoplasmic reticulum] => 8 Ubiquitin [cytoplasm] + PAS_chr1-3_0153_M9_misf_G6 [cytoplasm]

1648. PAS chr1-3 0153 M9 ERAD sec Dsk2p Rad23p Png1p Uba1p complex
   PAS_chr1-3_0153_M9_misf_G6 [cytoplasm] => 4 N-Acetyl-D-glucosamine 1-phosphate [cytoplasm] + 14 D-Mannose [endoplasmic reticulum] + PAS_chr1-3_0153_misfolding [cytoplasm]

1649. PAS_chr1-3_0153_M8_COPII_common_ERGLA_Sec12p_Sar1p_Sec23p_Sec24p_Erv29p COPII formation
   PAS_chr1-3_0153_M8_COP_coated [endoplasmic reticulum] => PAS_chr1-3_0153_M8_COP_coated [cytoplasm]

1650. PAS_chr1-3_0153_M8_COPII_common_ERGLA_Ypt1p_Uso1p_bug1p_Bet3p_Bet5p_Trs20p_Trs23p_Trs31p_Trs33p COPII fusion
   H2O [cytoplasm] + GTP [cytoplasm] + PAS_chr1-3_0153_M8_COP_coated [cytoplasm] => H+ [cytoplasm] + Phosphate [cytoplasm] + GDP [cytoplasm] + PAS_chr1-3_0153_M8 [Golgi]

1651. PAS chr1-3 0153 M8 GNG M3GNA4G2S2 mature GLER COPI formation Arf1p Gea2p Rer1p Erd2p Cop1p Sec26p Sec27p Sec21p Ret2p Sec28p Ret3p
   2 H2O [cytoplasm] + 2 GTP [cytoplasm] + PAS_chr1-3_0153_M8_GNG_M3GNA4G2S2_mature [Golgi] => 2 H+ [cytoplasm] + 2 Phosphate [cytoplasm] + 2 GDP [cytoplasm] + PAS_chr1-3_0153_M8_GNG_M3GNA4G2S2_mature_COPI_G1 [cytoplasm]

1652. PAS chr1-3 0153 M8 GNG M3GNA4G2S2 mature GLER COPI uncoating and fission Rer1p Ret2p Cop1p Sec27p Sec21p Bet1p
   PAS_chr1-3_0153_M8_GNG_M3GNA4G2S2_mature_COPI_G1 [cytoplasm] => PAS_chr1-3_0153_mature [endoplasmic reticulum]

1653. PAS_chr1-3_0153_M8_GNG_M3GNA4G2S2_mature_GLER3_final demand
   PAS_chr1-3_0153_mature [endoplasmic reticulum] => PAS_chr1-3_0153_folding [endoplasmic reticulum membrane]

1654. ADEt2_no_1_fwd_complex_formation
   PAS_chr1-3_0153_folding [endoplasmic reticulum membrane] => ADEt2_no_1_fwd_complex [cytoplasm]

1655. CSNt2_no_1_fwd_complex_formation
   PAS_chr1-3_0153_folding [endoplasmic reticulum membrane] => CSNt2_no_1_fwd_complex [cytoplasm]

1656. GUAt2r_no_1_fwd_complex_formation
   PAS_chr1-3_0153_folding [endoplasmic reticulum membrane] => GUAt2r_no_1_fwd_complex [cytoplasm]

1657. GUAt2r_no_1_rvs_complex_formation
   PAS_chr1-3_0153_folding [endoplasmic reticulum membrane] => GUAt2r_no_1_rvs_complex [cytoplasm]

1658. PAS_chr1-3_0156_Post_translation_PSTA_sec_BIP_NEFS_complex
   7 H2O [cytoplasm] + 7 ATP [cytoplasm] + PAS_chr1-3_0156_translocate_3 [cytoplasm] => 7 H+ [cytoplasm] + 7 Phosphate [cytoplasm] + 7 ADP [cytoplasm] + PAS_chr1-3_0156 [endoplasmic reticulum]

1659. PAS_chr1-3_0156_Signal peptidase
   H2O [cytoplasm] + PAS_chr1-3_0156_translocate_3 [cytoplasm] => PAS_chr1-3_0156 [endoplasmic reticulum] + PAS_chr1-3_0156_sp [endoplasmic reticulum]

1660. PAS_chr1-3_0156_export sp to cytosol
   PAS_chr1-3_0156_sp [endoplasmic reticulum] => PAS_chr1-3_0156_sp [cytoplasm]

1661. PAS chr1-3 0156 OG M1 M9 ERADM sec Sbh1p Sss1p Ssh1p Cdc48p Ubx2p Ufd1p Npl4p complex
   8 Ubiquitin_for_Transfer [cytoplasm] + PAS_chr1-3_0156_OG_M1_M9_misf_G5 [endoplasmic reticulum] => 8 Ubiquitin [cytoplasm] + PAS_chr1-3_0156_OG_M1_M9_misf_G6 [cytoplasm]

1662. PAS chr1-3 0156 OG M1 M9 ERAD sec Dsk2p Rad23p Png1p Uba1p complex
   PAS_chr1-3_0156_OG_M1_M9_misf_G6 [cytoplasm] => 2 N-Acetyl-D-glucosamine 1-phosphate [cytoplasm] + 9 D-Mannose [endoplasmic reticulum] + PAS_chr1-3_0156_misfolding [cytoplasm]

1663. PAS_chr1-3_0156_OG_M1_M8_COPII_common_ERGLA_Sec12p_Sar1p_Sec23p_Sec24p_Erv29p COPII formation
   PAS_chr1-3_0156_OG_M1_M8_COP_coated [endoplasmic reticulum] => PAS_chr1-3_0156_OG_M1_M8_COP_coated [cytoplasm]

1664. PAS_chr1-3_0156_OG_M1_M8_COPII_common_ERGLA_Ypt1p_Uso1p_bug1p_Bet3p_Bet5p_Trs20p_Trs23p_Trs31p_Trs33p COPII fusion
   H2O [cytoplasm] + GTP [cytoplasm] + PAS_chr1-3_0156_OG_M1_M8_COP_coated [cytoplasm] => H+ [cytoplasm] + Phosphate [cytoplasm] + GDP [cytoplasm] + PAS_chr1-3_0156_OG_M1_M8 [Golgi]

1665. PAS chr1-3 0156 OG M1 M8 GNG M3GNA4G2S2 GOG G1 mature GLER COPI formation Arf1p Gea2p Rer1p Erd2p Cop1p Sec26p Sec27p Sec21p Ret2p Sec28p Ret3p
   2 H2O [cytoplasm] + 2 GTP [cytoplasm] + PAS_chr1-3_0156_OG_M1_M8_GNG_M3GNA4G2S2_GOG_G1_mature [Golgi] => 2 H+ [cytoplasm] + 2 Phosphate [cytoplasm] + 2 GDP [cytoplasm] + PAS_chr1-3_0156_OG_M1_M8_GNG_M3GNA4G2S2_GOG_G1_mature_COPI_G1 [cytoplasm]

1666. PAS chr1-3 0156 OG M1 M8 GNG M3GNA4G2S2 GOG G1 mature GLER COPI uncoating and fission Rer1p Ret2p Cop1p Sec27p Sec21p Bet1p
   PAS_chr1-3_0156_OG_M1_M8_GNG_M3GNA4G2S2_GOG_G1_mature_COPI_G1 [cytoplasm] => PAS_chr1-3_0156_mature [endoplasmic reticulum]

1667. PAS_chr1-3_0156_OG_M1_M8_GNG_M3GNA4G2S2_GOG_G1_mature_GLER3_final demand
   PAS_chr1-3_0156_mature [endoplasmic reticulum] => PAS_chr1-3_0156_folding [endoplasmic reticulum membrane]

1668. AGAT_PP_no_1_fwd_complex_formation
   PAS_chr1-3_0156_folding [endoplasmic reticulum membrane] => AGAT_PP_no_1_fwd_complex [cytoplasm]

1669. Importing PAS_chr1-3_0185 into m
   PAS_chr1-3_0185_peptide [cytoplasm] => PAS_chr1-3_0185_peptide [mitochondrion]

1670. export PAS_chr1-3_0185 subunit from m
   PAS_chr1-3_0185_subunit [mitochondrion] => PAS_chr1-3_0185_subunit [cytoplasm]

1671. export PAS_chr1-3_0185 subunit from m
   PAS_chr1-3_0185_subunit [mitochondrion] => PAS_chr1-3_0185_subunit [cytoplasm]

1672. Importing PAS_chr1-3_0190 into m
   PAS_chr1-3_0190_peptide [cytoplasm] => PAS_chr1-3_0190_peptide [mitochondrion]

1673. export PAS_chr1-3_0190 subunit from m
   PAS_chr1-3_0190_subunit [mitochondrion] => PAS_chr1-3_0190_subunit [cytoplasm]

1674. export PAS_chr1-3_0190 subunit from m
   PAS_chr1-3_0190_subunit [mitochondrion] => PAS_chr1-3_0190_subunit [cytoplasm]

1675. Importing PAS_chr1-3_0194 into m
   PAS_chr1-3_0194_peptide [cytoplasm] => PAS_chr1-3_0194_peptide [mitochondrion]

1676. export PAS_chr1-3_0194 subunit from m
   PAS_chr1-3_0194_subunit [mitochondrion] => PAS_chr1-3_0194_subunit [cytoplasm]

1677. export PAS_chr1-3_0194 subunit from m
   PAS_chr1-3_0194_subunit [mitochondrion] => PAS_chr1-3_0194_subunit [cytoplasm]

1678. Importing PAS_chr1-3_0206 into vm
   PAS_chr1-3_0206_peptide [cytoplasm] => PAS_chr1-3_0206_peptide [vacuolar membrane]

1679. export PAS_chr1-3_0206 subunit from vm
   PAS_chr1-3_0206_subunit [vacuolar membrane] => PAS_chr1-3_0206_subunit [cytoplasm]

1680. export PAS_chr1-3_0206 subunit from vm
   PAS_chr1-3_0206_subunit [vacuolar membrane] => PAS_chr1-3_0206_subunit [cytoplasm]

1681. Importing PAS_chr1-3_0210 into m
   PAS_chr1-3_0210_peptide [cytoplasm] => PAS_chr1-3_0210_peptide [mitochondrion]

1682. export PAS_chr1-3_0210 subunit from m
   PAS_chr1-3_0210_subunit [mitochondrion] => PAS_chr1-3_0210_subunit [cytoplasm]

1683. export PAS_chr1-3_0210 subunit from m
   PAS_chr1-3_0210_subunit [mitochondrion] => PAS_chr1-3_0210_subunit [cytoplasm]

1684. PAS_chr1-3_0212 Signal peptidase
   H2O [cytoplasm] + PAS_chr1-3_0212_translocate_3 [cytoplasm] => PAS_chr1-3_0212 [endoplasmic reticulum] + PAS_chr1-3_0212_sp [endoplasmic reticulum]

1685. PAS_chr1-3_0212_export sp to cytosol
   PAS_chr1-3_0212_sp [endoplasmic reticulum] => PAS_chr1-3_0212_sp [cytoplasm]

1686. PAS chr1-3 0212 OG M1 ERADM sec Sbh1p Sss1p Ssh1p Cdc48p Ubx2p Ufd1p Npl4p complex
   8 Ubiquitin_for_Transfer [cytoplasm] + PAS_chr1-3_0212_OG_M1_misf_G5 [endoplasmic reticulum] => 8 Ubiquitin [cytoplasm] + PAS_chr1-3_0212_OG_M1_misf_G6 [cytoplasm]

1687. PAS chr1-3 0212 OG M1 ERAD sec Dsk2p Rad23p Png1p Uba1p complex
   PAS_chr1-3_0212_OG_M1_misf_G6 [cytoplasm] => D-Mannose [endoplasmic reticulum] + PAS_chr1-3_0212_misfolding [cytoplasm]

1688. PAS_chr1-3_0212_OG_M1_COPII_common_ERGLA_Sec12p_Sar1p_Sec23p_Sec24p_Erv29p COPII formation
   PAS_chr1-3_0212_OG_M1_COP_coated [endoplasmic reticulum] => PAS_chr1-3_0212_OG_M1_COP_coated [cytoplasm]

1689. PAS_chr1-3_0212_OG_M1_COPII_common_ERGLA_Ypt1p_Uso1p_bug1p_Bet3p_Bet5p_Trs20p_Trs23p_Trs31p_Trs33p COPII fusion
   H2O [cytoplasm] + GTP [cytoplasm] + PAS_chr1-3_0212_OG_M1_COP_coated [cytoplasm] => H+ [cytoplasm] + Phosphate [cytoplasm] + GDP [cytoplasm] + PAS_chr1-3_0212_OG_M1 [Golgi]

1690. PAS chr1-3 0212 OG M1 GOG G1 mature GLER COPI formation Arf1p Gea2p Rer1p Erd2p Cop1p Sec26p Sec27p Sec21p Ret2p Sec28p Ret3p
   2 H2O [cytoplasm] + 2 GTP [cytoplasm] + PAS_chr1-3_0212_OG_M1_GOG_G1_mature [Golgi] => 2 H+ [cytoplasm] + 2 Phosphate [cytoplasm] + 2 GDP [cytoplasm] + PAS_chr1-3_0212_OG_M1_GOG_G1_mature_COPI_G1 [cytoplasm]

1691. PAS chr1-3 0212 OG M1 GOG G1 mature GLER COPI uncoating and fission Rer1p Ret2p Cop1p Sec27p Sec21p Bet1p
   PAS_chr1-3_0212_OG_M1_GOG_G1_mature_COPI_G1 [cytoplasm] => PAS_chr1-3_0212_mature [endoplasmic reticulum]

1692. PAS_chr1-3_0212_OG_M1_GOG_G1_mature_GLER3_final demand
   PAS_chr1-3_0212_mature [endoplasmic reticulum] => PAS_chr1-3_0212_folding [endoplasmic reticulum membrane]

1693. LNS14DM_no_2_fwd_complex_formation
   PAS_chr1-3_0212_folding [endoplasmic reticulum membrane] => LNS14DM_no_2_fwd_complex [cytoplasm]

1694. PAS_chr1-3_0218_Post_translation_PSTA_sec_BIP_NEFS_complex
   9 H2O [cytoplasm] + 9 ATP [cytoplasm] + PAS_chr1-3_0218_translocate_3 [cytoplasm] => 9 H+ [cytoplasm] + 9 Phosphate [cytoplasm] + 9 ADP [cytoplasm] + PAS_chr1-3_0218 [endoplasmic reticulum]

1695. PAS_chr1-3_0218_Signal peptidase
   H2O [cytoplasm] + PAS_chr1-3_0218_translocate_3 [cytoplasm] => PAS_chr1-3_0218 [endoplasmic reticulum] + PAS_chr1-3_0218_sp [endoplasmic reticulum]

1696. PAS_chr1-3_0218_export sp to cytosol
   PAS_chr1-3_0218_sp [endoplasmic reticulum] => PAS_chr1-3_0218_sp [cytoplasm]

1697. PAS_chr1-3_0218_ERADM_sec_Sbh1p_Sss1p_Ssh1p_Cdc48p_Ubx2p_Ufd1p_Npl4p_complex
   8 Ubiquitin_for_Transfer [cytoplasm] + PAS_chr1-3_0218_misf_G5 [endoplasmic reticulum] => 8 Ubiquitin [cytoplasm] + PAS_chr1-3_0218_misf_G6 [cytoplasm]

1698. PAS_chr1-3_0218_COPII_common_ERGLA_Sec12p_Sar1p_Sec23p_Sec24p_Erv29p COPII formation
   PAS_chr1-3_0218_COP_coated [endoplasmic reticulum] => PAS_chr1-3_0218_COP_coated [cytoplasm]

1699. PAS_chr1-3_0218_COPII_common_ERGLA_Ypt1p_Uso1p_bug1p_Bet3p_Bet5p_Trs20p_Trs23p_Trs31p_Trs33p COPII fusion
   H2O [cytoplasm] + GTP [cytoplasm] + PAS_chr1-3_0218_COP_coated [cytoplasm] => H+ [cytoplasm] + Phosphate [cytoplasm] + GDP [cytoplasm] + PAS_chr1-3_0218 [Golgi]

1700. PAS chr1-3 0218 mature GLER COPI formation Arf1p Gea2p Rer1p Erd2p Cop1p Sec26p Sec27p Sec21p Ret2p Sec28p Ret3p
   2 H2O [cytoplasm] + 2 GTP [cytoplasm] + PAS_chr1-3_0218_mature [Golgi] => 2 H+ [cytoplasm] + 2 Phosphate [cytoplasm] + 2 GDP [cytoplasm] + PAS_chr1-3_0218_mature_COPI_G1 [cytoplasm]

1701. PAS chr1-3 0218 mature GLER COPI uncoating and fission Rer1p Ret2p Cop1p Sec27p Sec21p Bet1p
   PAS_chr1-3_0218_mature_COPI_G1 [cytoplasm] => PAS_chr1-3_0218_mature [endoplasmic reticulum]

1702. PAS_chr1-3_0218_mature_GLER3_final demand
   PAS_chr1-3_0218_mature [endoplasmic reticulum] => PAS_chr1-3_0218_folding [endoplasmic reticulum membrane]

1703. MIPCS124_SC_no_1_fwd_complex_formation
   PAS_chr1-3_0218_folding [endoplasmic reticulum membrane] => MIPCS124_SC_no_1_fwd_complex [cytoplasm]

1704. MIPCS126_SC_no_1_fwd_complex_formation
   PAS_chr1-3_0218_folding [endoplasmic reticulum membrane] => MIPCS126_SC_no_1_fwd_complex [cytoplasm]

1705. MIPCS224_SC_no_1_fwd_complex_formation
   PAS_chr1-3_0218_folding [endoplasmic reticulum membrane] => MIPCS224_SC_no_1_fwd_complex [cytoplasm]

1706. MIPCS226_SC_no_1_fwd_complex_formation
   PAS_chr1-3_0218_folding [endoplasmic reticulum membrane] => MIPCS226_SC_no_1_fwd_complex [cytoplasm]

1707. MIPCS324_SC_no_1_fwd_complex_formation
   PAS_chr1-3_0218_folding [endoplasmic reticulum membrane] => MIPCS324_SC_no_1_fwd_complex [cytoplasm]

1708. MIPCS326_SC_no_1_fwd_complex_formation
   PAS_chr1-3_0218_folding [endoplasmic reticulum membrane] => MIPCS326_SC_no_1_fwd_complex [cytoplasm]

1709. MIPCS424_SC_no_1_fwd_complex_formation
   PAS_chr1-3_0218_folding [endoplasmic reticulum membrane] => MIPCS424_SC_no_1_fwd_complex [cytoplasm]

1710. MIPCS426_SC_no_1_fwd_complex_formation
   PAS_chr1-3_0218_folding [endoplasmic reticulum membrane] => MIPCS426_SC_no_1_fwd_complex [cytoplasm]

1711. Importing PAS_chr1-3_0220 into m
   PAS_chr1-3_0220_peptide [cytoplasm] => PAS_chr1-3_0220_peptide [mitochondrion]

1712. export PAS_chr1-3_0220 subunit from m
   PAS_chr1-3_0220_subunit [mitochondrion] => PAS_chr1-3_0220_subunit [cytoplasm]

1713. export PAS_chr1-3_0220 subunit from m
   PAS_chr1-3_0220_subunit [mitochondrion] => PAS_chr1-3_0220_subunit [cytoplasm]

1714. PAS_chr1-3_0225_Post_translation_PSTA_sec_BIP_NEFS_complex
   43 H2O [cytoplasm] + 43 ATP [cytoplasm] + PAS_chr1-3_0225_translocate_3 [cytoplasm] => 43 H+ [cytoplasm] + 43 Phosphate [cytoplasm] + 43 ADP [cytoplasm] + PAS_chr1-3_0225 [endoplasmic reticulum]

1715. PAS_chr1-3_0225_Signal peptidase
   H2O [cytoplasm] + PAS_chr1-3_0225_translocate_3 [cytoplasm] => PAS_chr1-3_0225 [endoplasmic reticulum] + PAS_chr1-3_0225_sp [endoplasmic reticulum]

1716. PAS_chr1-3_0225_export sp to cytosol
   PAS_chr1-3_0225_sp [endoplasmic reticulum] => PAS_chr1-3_0225_sp [cytoplasm]

1717. PAS chr1-3 0225 OG M1 M9 ERADM sec Sbh1p Sss1p Ssh1p Cdc48p Ubx2p Ufd1p Npl4p complex
   8 Ubiquitin_for_Transfer [cytoplasm] + PAS_chr1-3_0225_OG_M1_M9_misf_G5 [endoplasmic reticulum] => 8 Ubiquitin [cytoplasm] + PAS_chr1-3_0225_OG_M1_M9_misf_G6 [cytoplasm]

1718. PAS chr1-3 0225 OG M1 M9 ERAD sec Dsk2p Rad23p Png1p Uba1p complex
   PAS_chr1-3_0225_OG_M1_M9_misf_G6 [cytoplasm] => 2 N-Acetyl-D-glucosamine 1-phosphate [cytoplasm] + 8 D-Mannose [endoplasmic reticulum] + PAS_chr1-3_0225_misfolding [cytoplasm]

1719. PAS_chr1-3_0225_OG_M1_M8_COPII_common_ERGLA_Sec12p_Sar1p_Sec23p_Sec24p_Erv29p COPII formation
   PAS_chr1-3_0225_OG_M1_M8_COP_coated [endoplasmic reticulum] => PAS_chr1-3_0225_OG_M1_M8_COP_coated [cytoplasm]

1720. PAS_chr1-3_0225_OG_M1_M8_COPII_common_ERGLA_Ypt1p_Uso1p_bug1p_Bet3p_Bet5p_Trs20p_Trs23p_Trs31p_Trs33p COPII fusion
   H2O [cytoplasm] + GTP [cytoplasm] + PAS_chr1-3_0225_OG_M1_M8_COP_coated [cytoplasm] => H+ [cytoplasm] + Phosphate [cytoplasm] + GDP [cytoplasm] + PAS_chr1-3_0225_OG_M1_M8 [Golgi]

1721. PAS chr1-3 0225 OG M1 M8 GNG M3GNA4G2S2 GOG G1 mature GLER COPI formation Arf1p Gea2p Rer1p Erd2p Cop1p Sec26p Sec27p Sec21p Ret2p Sec28p Ret3p
   2 H2O [cytoplasm] + 2 GTP [cytoplasm] + PAS_chr1-3_0225_OG_M1_M8_GNG_M3GNA4G2S2_GOG_G1_mature [Golgi] => 2 H+ [cytoplasm] + 2 Phosphate [cytoplasm] + 2 GDP [cytoplasm] + PAS_chr1-3_0225_OG_M1_M8_GNG_M3GNA4G2S2_GOG_G1_mature_COPI_G1 [cytoplasm]

Subsystem: Transport